A KEGG organism pathway
Organism: Mycolicibacterium sp. ELW1
Derived from the reference map by orthology, which does not show that the pathway is active here.
Only part of this genome's gene assignments is listed here.

Reactions:
- N-Acetyl-alpha-D-glucosamine 1-phosphate => UDP-N-acetyl-alpha-D-glucosamine. UTP + N-Acetyl-alpha-D-glucosamine 1-phosphate <=> Diphosphate + UDP-N-acetyl-alpha-D-glucosamine (R00416, EC 2.7.7.23). Catalysed by bifunctional UDP-N-acetylglucosamine pyrophosphorylase / glucosamine-1-phosphate N-acetyltransferase: glmU (ACRDU6_26695).

This pathway is O-Antigen nucleotide sugar biosynthesis - Mycolicibacterium sp. ELW1.
KEGG pathway myce00541
Class: Metabolism > Glycan biosynthesis and metabolism
